Glycerophospholipid metabolism in Achromobacter xylosoxidans (part 2 of 2)
Subsystem of Achromobacter xylosoxidans GCA_001558915.2 (cristalzucsd/Achromobacter_xylosoxidans), a genome-scale metabolic model of Achromobacter xylosoxidans. It holds 159 reactions and 32 genes.
The model file names no subsystems; reactions are grouped by the subsystem or pathway that their identifiers have in BiGG, VMH, KEGG or MetaCyc, so a group may be only a fragment of its pathway.

- H2O + Glycerophosphoglycerol => H+ + Glycerol + Glycerol 3-phosphate in the periplasm. Glycerophosphodiester phosphodiesterase (Glycerophosphoglycerol) (EC 3.1.4.46), encoded by G_AVC42978__46__1.
- H2O + Phosphatidylglycerophosphate (dihexadecanoyl, n-C16:0) => Phosphatidylglycerol (dihexadecanoyl, n-C16:0) + Phosphate in the periplasm. Phosphatidylglycerol phosphate phosphatase (periplasm, n-C16:0) (EC 3.1.3.27), encoded by G_AMG44977__46__1.
- H2O + Phosphatidylglycerophosphate (dioctadecanoyl, n-C18:0) => Phosphatidylglycerol (dioctadecanoyl, n-C18:0) + Phosphate in the periplasm. Phosphatidylglycerol phosphate phosphatase (periplasm, n-C18:0) (EC 3.1.3.27), encoded by G_AMG44977__46__1.
- 2-tetradec-7-enoyl-sn-glycerol 3-phosphate + H2O => 2 H+ + Glycerol 3-phosphate + Tetradecenoate (n-C14:1) in the cytoplasm. Lysophospholipase L2 (2-acylglycerophosphotidate, n-C14:1) (EC 3.1.1.5), encoded by G_AVC42469__46__1.
- ATP + Tetradecenoate (n-C14:1) + 2-Acyl-sn-glycero-3-phosphoethanolamine (n-C14:1) => Phosphatidylethanolamine (ditetradec-7-enoyl, n-C14:1) + Diphosphate + AMP in the cytoplasm. 2-acyl-glycerophospho-ethanolamine acyltransferase (n-C14:1), encoded by G_AVC42448__46__1.
- ATP + 2-Acyl-sn-glycero-3-phosphoglycerol (n-C14:1) + Tetradecenoate (n-C14:1) => Diphosphate + Phosphatidylglycerol (ditetradec-7-enoyl, n-C14:1) + AMP in the cytoplasm. 2-acyl-glycerophospho-glycerol acyltransferase (n-C14:1), encoded by G_AVC42407__46__1 or G_AMG45848__46__1 or G_AMG45657__46__1 or G_AMG46414__46__2 or G_AMG45297__46__1 or G_AVC42448__46__1.
- Glycerophosphoserine + H2O => H+ + Glycerol 3-phosphate + L-Serine in the cytoplasm. Glycerophosphodiester phosphodiesterase (Glycerophosphoserine) (EC 3.1.4.46), encoded by G_AVC42978__46__1.
- ATP + 1,2-Diacyl-sn-glycerol (didodecanoyl, n-C12:0) => H+ + ADP + 1,2-didodecanoyl-sn-glycerol 3-phosphate in the cytoplasm. Diacylglycerol kinase (n-C12:0), encoded by G_AMG48252__46__1.
- H+ + Phosphatidylserine (ditetradecanoyl, n-C14:0) => Phosphatidylethanolamine (ditetradecanoyl, n-C14:0) + CO2 in the cytoplasm. Phosphatidylserine decarboxylase (n-C14:0), encoded by G_AMG46697__46__1.
- H2O + 1-tetradec-7-enoyl-sn-glycerol 3-phosphate => H+ + Tetradecenoate (n-C14:1) + Glycerol 3-phosphate in the periplasm. Lysophospholipase L1 (2-acylglycerophosphotidate, n-C14:1) (periplasm) (EC 3.1.1.5), encoded by G_AVC42469__46__1.
- 1-octadecanoyl-sn-glycerol 3-phosphate + H2O => H+ + Octadecanoate (n-C18:0) + Glycerol 3-phosphate in the periplasm. Lysophospholipase L1 (2-acylglycerophosphotidate, n-C18:0) (periplasm) (EC 3.1.1.5), encoded by G_AVC42469__46__1.
- H2O + Phosphatidylglycerophosphate (didodecanoyl, n-C12:0) => Phosphatidylglycerol (didodecanoyl, n-C12:0) + Phosphate in the periplasm. Phosphatidylglycerol phosphate phosphatase (periplasm, n-C14:0) (EC 3.1.3.27), encoded by G_AMG44977__46__1.
- H2O + Phosphatidylglycerophosphate (dioctadec-11-enoyl, n-C18:1) => Phosphatidylglycerol (dioctadec-11-enoyl, n-C18:1) + Phosphate in the periplasm. Phosphatidylglycerol phosphate phosphatase (periplasm, n-C18:1) (EC 3.1.3.27), encoded by G_AMG44977__46__1.
- 2-Acyl-sn-glycero-3-phosphoethanolamine (n-C16:0) + H2O => H+ + Sn-Glycero-3-phosphoethanolamine + Hexadecanoate (n-C16:0) in the cytoplasm. Lysophospholipase L2 (2-acylglycerophosphoethanolamine, n-C16:0) (EC 3.1.1.5), encoded by G_AVC42469__46__1.
- ATP + 2-Acyl-sn-glycero-3-phosphoethanolamine (n-C16:0) + Hexadecanoate (n-C16:0) => Diphosphate + Phosphatidylethanolamine (dihexadecanoyl, n-C16:0) + AMP in the cytoplasm. 2-acyl-glycerophospho-ethanolamine acyltransferase (n-C16:0) (EC 2.3.1.40), encoded by G_AVC42407__46__1 or G_AMG45848__46__1 or G_AMG45657__46__1 or G_AMG46414__46__2 or G_AMG45297__46__1 or G_AVC42448__46__1.
- ATP + 2-Acyl-sn-glycero-3-phosphoglycerol (n-C16:0) + Hexadecanoate (n-C16:0) => Diphosphate + Phosphatidylglycerol (dihexadecanoyl, n-C16:0) + AMP in the cytoplasm. 2-acyl-glycerophospho-glycerol acyltransferase (n-C16:0), encoded by G_AVC42448__46__1.
- ATP + 1,2-Diacyl-sn-glycerol (ditetradecanoyl, n-C14:0) => H+ + ADP + 1,2-ditetradecanoyl-sn-glycerol 3-phosphate in the cytoplasm. Diacylglycerol kinase (n-C14:0), encoded by G_AMG44981__46__1.
- ATP + 1,2-Diacyl-sn-glycerol (dihexadecanoyl, n-C16:0) => 1,2-dihexadecanoyl-sn-glycerol 3-phosphate + H+ + ADP in the cytoplasm. Diacylglycerol kinase (n-C16:0) (EC 2.7.1.107), encoded by G_AMG44981__46__1.
- ATP + 1,2-Diacyl-sn-glycerol (ditetradec-7-enoyl, n-C14:1) => H+ + 1,2-ditetradec-7-enoyl-sn-glycerol 3-phosphate + ADP in the cytoplasm. Diacylglycerol kinase (n-C14:1), encoded by G_AMG44981__46__1.
- ATP + 1,2-Diacyl-sn-glycerol (dihexadec-9-enoyl, n-C16:1) => H+ + ADP + 1,2-dihexadec-9-enoyl-sn-glycerol 3-phosphate in the cytoplasm. Diacylglycerol kinase (n-C16:1), encoded by G_AMG44981__46__1.
- H2O + Phosphatidylglycerophosphate (dihexadec-9-enoyl, n-C16:1) => Phosphatidylglycerol (dihexadec-9-enoyl, n-C16:1) + Phosphate in the periplasm. Phosphatidylglycerol phosphate phosphatase (periplasm, n-C16:1) (EC 3.1.3.27), encoded by G_AMG44977__46__1.
- ATP + 1,2-Diacyl-sn-glycerol (dioctadecanoyl, n-C18:0) => H+ + ADP + 1,2-dioctadecanoyl-sn-glycerol 3-phosphate in the cytoplasm. Diacylglycerol kinase (n-C18:0), encoded by G_AMG44981__46__1.
- ATP + 1,2-Diacyl-sn-glycerol (dioctadec-11-enoyl, n-C18:1) => H+ + 1,2-dioctadec-11-enoyl-sn-glycerol 3-phosphate + ADP in the cytoplasm. Diacylglycerol kinase (n-C18:1), encoded by G_AMG44981__46__1.
- 1-dodecanoyl-sn-glycerol 3-phosphate + H2O => H+ + Dodecanoate (n-C12:0) + Glycerol 3-phosphate in the periplasm. Lysophospholipase L1 (2-acylglycerophosphotidate, n-C12:0) (periplasm) (EC 3.1.1.5), encoded by G_AVC42469__46__1.
- H2O + 1-tetradecanoyl-sn-glycerol 3-phosphate => H+ + Tetradecanoate (n-C14:0) + Glycerol 3-phosphate in the periplasm. Lysophospholipase L1 (2-acylglycerophosphotidate, n-C14:0) (periplasm) (EC 3.1.1.5), encoded by G_AVC42469__46__1.
- 2-dodecanoyl-sn-glycerol 3-phosphate + H2O => 2 H+ + Glycerol 3-phosphate + Dodecanoate (n-C12:0) in the cytoplasm. Lysophospholipase L2 (2-acylglycerophosphotidate, n-C12:0) (EC 3.1.1.5), encoded by G_AVC42469__46__1.
- 2-Acyl-sn-glycero-3-phosphoethanolamine (n-C12:0) + ATP + Dodecanoate (n-C12:0) => Phosphatidylethanolamine (didodecanoyl, n-C12:0) + Diphosphate + AMP in the cytoplasm. 2-acyl-glycerophospho-ethanolamine acyltransferase (n-C12:0), encoded by G_AVC42407__46__1 or G_AMG45848__46__1 or G_AMG45657__46__1 or G_AMG46414__46__2 or G_AMG45297__46__1 or G_AVC42448__46__1.
- 2-Acyl-sn-glycero-3-phosphoglycerol (n-C12:0) + ATP + Dodecanoate (n-C12:0) => Phosphatidylglycerol (didodecanoyl, n-C12:0) + Diphosphate + AMP in the cytoplasm. 2-acyl-glycerophospho-glycerol acyltransferase (n-C12:0), encoded by G_AVC42407__46__1 or G_AMG45848__46__1 or G_AMG45657__46__1 or G_AMG46414__46__2 or G_AMG45297__46__1 or G_AVC42448__46__1.
- H2O + 1-hexadec-9-enoyl-sn-glycerol 3-phosphate => H+ + Glycerol 3-phosphate + Hexadecenoate (n-C16:1) in the periplasm. Lysophospholipase L1 (2-acylglycerophosphotidate, n-C16:1) (periplasm), encoded by G_AVC42469__46__1.
- H2O + 1-hexadecanoyl-sn-glycerol 3-phosphate => Hexadecanoate (n-C16:0) + H+ + Glycerol 3-phosphate in the periplasm. Lysophospholipase L1 (2-acylglycerophosphotidate, n-C16:0) (periplasm) (EC 3.1.1.5), encoded by G_AVC42469__46__1.
- 2-tetradecanoyl-sn-glycerol 3-phosphate + H2O => 2 H+ + Glycerol 3-phosphate + Tetradecanoate (n-C14:0) in the cytoplasm. Lysophospholipase L2 (2-acylglycerophosphotidate, n-C14:0) (EC 3.1.1.5), encoded by G_AVC42469__46__1.
- 2-Acyl-sn-glycero-3-phosphoethanolamine (n-C14:0) + ATP + Tetradecanoate (n-C14:0) => Diphosphate + Phosphatidylethanolamine (ditetradecanoyl, n-C14:0) + AMP in the cytoplasm. 2-acyl-glycerophospho-ethanolamine acyltransferase (n-C14:0), encoded by G_AVC42407__46__1 or G_AMG45848__46__1 or G_AMG45657__46__1 or G_AMG46414__46__2 or G_AMG45297__46__1 or G_AVC42448__46__1.
- ATP + Tetradecanoate (n-C14:0) + 2-Acyl-sn-glycero-3-phosphoglycerol (n-C14:0) => Diphosphate + AMP + Phosphatidylglycerol (ditetradecanoyl, n-C14:0) in the cytoplasm. 2-acyl-glycerophospho-glycerol acyltransferase (n-C14:0), encoded by G_AVC42407__46__1 or G_AMG45848__46__1 or G_AMG45657__46__1 or G_AMG46414__46__2 or G_AMG45297__46__1 or G_AVC42448__46__1.
- 2-hexadecanoyl-sn-glycerol 3-phosphate + H2O => 2 H+ + Glycerol 3-phosphate + Hexadecanoate (n-C16:0) in the cytoplasm. Lysophospholipase L2 (2-acylglycerophosphotidate, n-C16:0) (EC 3.1.1.5), encoded by G_AVC42469__46__1.
- H2O + 2-hexadec-9-enoyl-sn-glycerol 3-phosphate => 2 H+ + Hexadecenoate (n-C16:1) + Glycerol 3-phosphate in the cytoplasm. Lysophospholipase L2 (2-acylglycerophosphotidate, n-C16:1), encoded by G_AVC42469__46__1.
- Hexadecenoate (n-C16:1) + ATP + 2-Acyl-sn-glycero-3-phosphoethanolamine (n-C16:1) => Diphosphate + Phosphatidylethanolamine (dihexadec-9enoyl, n-C16:1) + AMP in the cytoplasm. 2-acyl-glycerophospho-ethanolamine acyltransferase (n-C16:1), encoded by G_AVC42448__46__1.
- Hexadecenoate (n-C16:1) + ATP + 2-Acyl-sn-glycero-3-phosphoglycerol (n-C16:1) => Phosphatidylglycerol (dihexadec-9-enoyl, n-C16:1) + Diphosphate + AMP in the cytoplasm. 2-acyl-glycerophospho-glycerol acyltransferase (n-C16:1), encoded by G_AVC42407__46__1 or G_AMG45848__46__1 or G_AMG45657__46__1 or G_AMG46414__46__2 or G_AMG45297__46__1 or G_AVC42448__46__1.
- 2-octadecanoyl-sn-glycerol 3-phosphate + H2O => 2 H+ + Glycerol 3-phosphate + Octadecanoate (n-C18:0) in the cytoplasm. Lysophospholipase L2 (2-acylglycerophosphotidate, n-C18:0) (EC 3.1.1.5), encoded by G_AVC42469__46__1.
- H+ + Phosphate + Myristoyl-ACP (n-C14:0ACP) => Tetradecanoyl-phosphate (n-C14:0) + Acyl carrier protein in the cytoplasm. Acyl-(acyl carrier protein):phosphate acyltransferase (C14:0), encoded by G_AMG47756__46__1 and G_AMG47760__46__1.
- Tetradecanoyl-phosphate (n-C14:0) + H2O => 2 H+ + Phosphate + Tetradecanoate (n-C14:0) in the cytoplasm. Acylphosphatase (C14:0), encoded by G_AMG44227__46__1.
- H+ + Cis-tetradec-7-enoyl-[acyl-carrier protein] (n-C14:1) + Phosphate => Tetradecanoyl-phosphate (n-C14:1) + Acyl carrier protein in the cytoplasm. Acyl-(acyl carrier protein):phosphate acyltransferase (C14:1), encoded by G_AMG47756__46__1 and G_AMG47760__46__1.
- Tetradecanoyl-phosphate (n-C14:1) + H2O => 2 H+ + Phosphate + Tetradecenoate (n-C14:1) in the cytoplasm. Acylphosphatase (C14:1), encoded by G_AMG44227__46__1.
- H+ + Cis-hexadec-9-enoyl-[acyl-carrier protein] (n-C16:1) + Phosphate => Hexadecanoyl-phosphate (n-C16:1) + Acyl carrier protein in the cytoplasm. Acyl-(acyl carrier protein):phosphate acyltransferase (C16:1), encoded by G_AMG47760__46__1.
- Hexadecanoyl-phosphate (n-C16:1) + H2O => 2 H+ + Hexadecenoate (n-C16:1) + Phosphate in the cytoplasm. Acylphosphatase (C16:1), encoded by G_AMG44227__46__1.
- H+ + Phosphate + Octadecanoyl-ACP (n-C18:0ACP) => Octadecanoyl-phosphate (n-C18:0) + Acyl carrier protein in the cytoplasm. Acyl-(acyl carrier protein):phosphate acyltransferase (C18:0), encoded by G_AMG47760__46__1.
- H2O + Octadecanoyl-phosphate (n-C18:0) => 2 H+ + Octadecanoate (n-C18:0) + Phosphate in the cytoplasm. Acylphosphatase (C18:0), encoded by G_AMG44227__46__1.
- H+ + Phosphate + Dodecanoyl-ACP (n-C12:0ACP) => Dodecanoly-phosphate (n-C12:0) + Acyl carrier protein in the cytoplasm. Acyl-(acyl carrier protein):phosphate acyltransferase (C12:0), encoded by G_AMG47760__46__1 and G_AMG47756__46__1.
- Dodecanoly-phosphate (n-C12:0) + H2O => 2 H+ + Phosphate + Dodecanoate (n-C12:0) in the cytoplasm. Acylphosphatase (C12:0), encoded by G_AMG44227__46__1.
- H+ + Phosphate + Palmitoyl-ACP (n-C16:0ACP) => Hexadecanoyl-phosphate (n-C16:0) + Acyl carrier protein in the cytoplasm. Acyl-(acyl carrier protein):phosphate acyltransferase (C16:0), encoded by G_AMG47756__46__1 and G_AMG47760__46__1.
- Hexadecanoyl-phosphate (n-C16:0) + H2O => 2 H+ + Phosphate + Hexadecanoate (n-C16:0) in the cytoplasm. Acylphosphatase (C16:0), encoded by G_AMG44227__46__1.
- H+ + Phosphate + Cis-octadec-11-enoyl-[acyl-carrier protein] (n-C18:1) => Octadecanoyl-phosphate (n-C18:1) + Acyl carrier protein in the cytoplasm. Acyl-(acyl carrier protein):phosphate acyltransferase (C18:1), encoded by G_AMG47756__46__1 and G_AMG47760__46__1.
- H2O + Octadecanoyl-phosphate (n-C18:1) => 2 H+ + Octadecenoate (n-C18:1) + Phosphate in the cytoplasm. Acylphosphatase (C18:1), encoded by G_AMG44227__46__1.
- Octadecenoate (n-C18:1) + ATP + 2-Acyl-sn-glycero-3-phosphoglycerol (n-C18:1) => Diphosphate + Phosphatidylglycerol (dioctadec-11-enoyl, n-C18:1) + AMP in the cytoplasm. 2-acyl-glycerophospho-glycerol acyltransferase (n-C18:1), encoded by G_AVC42448__46__1.
- Octadecenoate (n-C18:1) + ATP + 2-Acyl-sn-glycero-3-phosphoethanolamine (n-C18:1) => Phosphatidylethanolamine (dioctadec-11-enoyl, n-C18:1) + Diphosphate + AMP in the cytoplasm. 2-acyl-glycerophospho-ethanolamine acyltransferase (n-C18:1), encoded by G_AVC42407__46__1 or G_AMG45848__46__1 or G_AMG45657__46__1 or G_AMG46414__46__2 or G_AMG45297__46__1 or G_AVC42448__46__1.
- H2O + 1,2-dioctadecanoyl-sn-glycerol 3-phosphate => Octadecanoate (n-C18:0) + 2-octadecanoyl-sn-glycerol 3-phosphate in the periplasm. Phospholipase A1 (phosphatidate, n-C18:0) (periplasm) (EC 3.1.1.32), encoded by G_AMG45704__46__1.
- H2O + 1,2-dihexadecanoyl-sn-glycerol 3-phosphate => Hexadecanoate (n-C16:0) + 2-hexadecanoyl-sn-glycerol 3-phosphate in the periplasm. Phospholipase A1 (phosphatidate, n-C16:0) (periplasm) (EC 3.1.1.32), encoded by G_AMG45704__46__1.
- H2O + 1,2-ditetradec-7-enoyl-sn-glycerol 3-phosphate => 2-tetradec-7-enoyl-sn-glycerol 3-phosphate + Tetradecenoate (n-C14:1) in the periplasm. Phospholipase A1 (phosphatidate, n-C14:1) (periplasm) (EC 3.1.1.32), encoded by G_AMG45704__46__1.
- H2O + 1,2-ditetradecanoyl-sn-glycerol 3-phosphate => 2-tetradecanoyl-sn-glycerol 3-phosphate + Tetradecanoate (n-C14:0) in the periplasm. Phospholipase A1 (phosphatidate, n-C14:0) (periplasm) (EC 3.1.1.32), encoded by G_AMG45704__46__1.
- H2O + 1,2-didodecanoyl-sn-glycerol 3-phosphate => Dodecanoate (n-C12:0) + 2-dodecanoyl-sn-glycerol 3-phosphate in the periplasm. Phospholipase A1 (phosphatidate, n-C12:0) (periplasm) (EC 3.1.1.32), encoded by G_AMG45704__46__1.
- H2O + 1-octadec-11-enoyl-sn-glycerol 3-phosphate => Octadecenoate (n-C18:1) + H+ + Glycerol 3-phosphate in the periplasm. Lysophospholipase L1 (2-acylglycerophosphotidate, n-C18:1) (periplasm), encoded by G_AMG46595__46__2.
- H2O + Phosphatidylethanolamine (didodecanoyl, n-C12:0) => H+ + 1-Acyl-sn-glycero-3-phosphoethanolamine (n-C12:0) + Dodecanoate (n-C12:0) in the periplasm. Phospholipase A2 (phosphatidylethanolamine, n-C12:0) (periplasm), encoded by G_AMG45704__46__1.
- H2O + 1-Acyl-sn-glycero-3-phosphoethanolamine (n-C12:0) => H+ + Sn-Glycero-3-phosphoethanolamine + Dodecanoate (n-C12:0) in the periplasm. Lysophospholipase L1 (2-acylglycerophosphoethanolamine, n-C12:0) (periplasm), encoded by G_AMG46595__46__2.
- H2O + Sn-Glycero-3-phosphoethanolamine => H+ + Glycerol 3-phosphate + Ethanolamine in the periplasm. Glycerophosphodiester phosphodiesterase (Glycerophosphoethanolamine) (EC 3.1.4.46, 3.1.4.2), encoded by G_AVC42978__46__1.
- H2O + 1-Acyl-sn-glycero-3-phosphoglycerol (n-C14:0) => H+ + Tetradecanoate (n-C14:0) + Glycerophosphoglycerol in the periplasm. Lysophospholipase L1 (2-acylglycerophosphoglycerol, n-C14:0) (periplasm), encoded by G_AMG46595__46__2.
- H2O + 1-Acyl-sn-glycero-3-phosphoethanolamine (n-C16:1) => H+ + Sn-Glycero-3-phosphoethanolamine + Hexadecenoate (n-C16:1) in the periplasm. Lysophospholipase L1 (2-acylglycerophosphoethanolamine, n-C16:1) (periplasm), encoded by G_AMG46595__46__2.
- H2O + 1-Acyl-sn-glycero-3-phosphoethanolamine (n-C14:0) => H+ + Sn-Glycero-3-phosphoethanolamine + Tetradecanoate (n-C14:0) in the periplasm. Lysophospholipase L1 (2-acylglycerophosphoethanolamine, n-C14:0) (periplasm), encoded by G_AMG46595__46__2.
- H2O + 1-Acyl-sn-glycero-3-phosphoglycerol (n-C12:0) => H+ + Glycerophosphoglycerol + Dodecanoate (n-C12:0) in the periplasm. Lysophospholipase L1 (2-acylglycerophosphoglycerol, n-C12:0) (periplasm), encoded by G_AMG46595__46__2.
- H2O + 1-Acyl-sn-glycero-3-phosphoglycerol (n-C16:1) => H+ + Glycerophosphoglycerol + Hexadecenoate (n-C16:1) in the periplasm. Lysophospholipase L1 (2-acylglycerophosphoglycerol, n-C16:1) (periplasm), encoded by G_AMG46595__46__2.
- H2O + 1-Acyl-sn-glycero-3-phosphoglycerol (n-C16:0) => Hexadecanoate (n-C16:0) + H+ + Glycerophosphoglycerol in the periplasm. Lysophospholipase L1 (2-acylglycerophosphoglycerol, n-C16:0) (periplasm), encoded by G_AMG46595__46__2.
- H2O + 1-Acyl-sn-glycero-3-phosphoethanolamine (n-C18:1) => Octadecenoate (n-C18:1) + H+ + Sn-Glycero-3-phosphoethanolamine in the periplasm. Lysophospholipase L1 (2-acylglycerophosphoethanolamine, n-C18:1) (periplasm), encoded by G_AMG46595__46__2.
- H2O + 1-Acyl-sn-glycero-3-phosphoethanolamine (n-C18:0) => H+ + Sn-Glycero-3-phosphoethanolamine + Octadecanoate (n-C18:0) in the periplasm. Lysophospholipase L1 (2-acylglycerophosphoethanolamine, n-C18:0) (periplasm), encoded by G_AMG46595__46__2.
- H2O + 1-Acyl-sn-glycero-3-phosphoethanolamine (n-C16:0) => Hexadecanoate (n-C16:0) + H+ + Sn-Glycero-3-phosphoethanolamine in the periplasm. Lysophospholipase L1 (2-acylglycerophosphoethanolamine, n-C16:0) (periplasm), encoded by G_AMG46595__46__2.
- H2O + 1-Acyl-sn-glycero-3-phosphoethanolamine (n-C14:1) => H+ + Sn-Glycero-3-phosphoethanolamine + Tetradecenoate (n-C14:1) in the periplasm. Lysophospholipase L1 (2-acylglycerophosphoethanolamine, n-C14:1) (periplasm), encoded by G_AMG46595__46__2.
- H2O + 1-Acyl-sn-glycero-3-phosphoglycerol (n-C18:1) => Octadecenoate (n-C18:1) + H+ + Glycerophosphoglycerol in the periplasm. Lysophospholipase L1 (2-acylglycerophosphoglycerol, n-C18:1) (periplasm), encoded by G_AMG46595__46__2.
- H2O + 1-Acyl-sn-glycero-3-phosphoglycerol (n-C18:0) => H+ + Octadecanoate (n-C18:0) + Glycerophosphoglycerol in the periplasm. Lysophospholipase L1 (2-acylglycerophosphoglycerol, n-C18:0) (periplasm), encoded by G_AMG46595__46__2.
- H2O + Phosphatidylethanolamine (dioctadecanoyl, n-C18:0) => H+ + Octadecanoate (n-C18:0) + 2-Acyl-sn-glycero-3-phosphoethanolamine (n-C18:0) in the periplasm. Phospholipase A1 (phosphatidylethanolamine, n-C18:0) (periplasm) (EC 3.1.1.32), encoded by G_AMG45704__46__1.
- H2O + Phosphatidylethanolamine (dihexadecanoyl, n-C16:0) => Hexadecanoate (n-C16:0) + H+ + 2-Acyl-sn-glycero-3-phosphoethanolamine (n-C16:0) in the periplasm. Phospholipase A1 (phosphatidylethanolamine, n-C16:0) (periplasm) (EC 3.1.1.32), encoded by G_AMG45704__46__1.
- Phosphatidylethanolamine (ditetradecanoyl, n-C14:0) + H2O => 2-Acyl-sn-glycero-3-phosphoethanolamine (n-C14:0) + H+ + Tetradecanoate (n-C14:0) in the periplasm. Phospholipase A1 (phosphatidylethanolamine, n-C14:0) (periplasm), encoded by G_AMG45704__46__1.
- H+ + Nicotinamide adenine dinucleotide - reduced + Acetol cytosol => Nicotinamide adenine dinucleotide + (R)-Propane-1,2-diol in the cytoplasm. Aldose reductase (acetol), encoded by G_AMG45914__46__1.